# Metabolic pathways - Baekduia sp. Peel2402
KEGG pathway baek01100
Organism: Baekduia sp. Peel2402
Projected from a reference pathway through KEGG orthologs, so not all of it need apply to this organism.
Only part of this genome's gene assignments is listed here.
Class: Pathway map

UDP-GlcNAc biosynthesis, prokaryotes, Fru-6P => UDP-GlcNAc (module M00909, complete in this genome)
1) D-Fructose 6-phosphate <=> D-Glucosamine 6-phosphate. Reaction R00768.
2) D-Glucosamine 6-phosphate <=> alpha-D-Glucosamine 1-phosphate. Reaction R02060.
3) alpha-D-Glucosamine 1-phosphate <=> N-Acetyl-alpha-D-glucosamine 1-phosphate. Acetyl-CoA + alpha-D-Glucosamine 1-phosphate <=> CoA + N-Acetyl-alpha-D-glucosamine 1-phosphate (R05332, EC 2.3.1.157). Catalysed by bifunctional UDP-N-acetylglucosamine pyrophosphorylase / glucosamine-1-phosphate N-acetyltransferase: glmU (ACT01A_10915).
4) N-Acetyl-alpha-D-glucosamine 1-phosphate <=> UDP-N-acetyl-alpha-D-glucosamine. UTP + N-Acetyl-alpha-D-glucosamine 1-phosphate <=> Diphosphate + UDP-N-acetyl-alpha-D-glucosamine (R00416, EC 2.7.7.23). Catalysed by bifunctional UDP-N-acetylglucosamine pyrophosphorylase / glucosamine-1-phosphate N-acetyltransferase: glmU.

Glycine cleavage system (module M00621, partly present)
1) Glycine + Lipoylprotein <=> [Protein]-S8-aminomethyldihydrolipoyllysine + CO2. Reaction R03425.
2) [Protein]-S8-aminomethyldihydrolipoyllysine + Tetrahydrofolate <=> Dihydrolipoylprotein + 5,10-Methylenetetrahydrofolate + Ammonia (R04125, EC 2.1.2.10). Catalysed by glycine cleavage system T protein (aminomethyltransferase): gcvT (ACT01A_04825).
3) Dihydrolipoylprotein <=> Lipoylprotein. Dihydrolipoylprotein + NAD+ <=> Lipoylprotein + NADH + H+ (R03815, EC 1.8.1.4). Catalysed by dihydrolipoyl dehydrogenase: lpdA (ACT01A_11415), lpdA (ACT01A_14310).
4) From the substrate of step 2: Glycine + Tetrahydrofolate <=> Ammonia + 5,10-Methylenetetrahydrofolate. Glycine + Tetrahydrofolate + NAD+ <=> 5,10-Methylenetetrahydrofolate + Ammonia + CO2 + NADH + H+ (R01221, EC 1.4.1.27). Catalysed by dihydrolipoyl dehydrogenase: lpdA; glycine cleavage system T protein (aminomethyltransferase): gcvT.

Pentose phosphate pathway, oxidative phase, glucose-6P => ribulose-5P (module M00006, partly present)
1) beta-D-Glucose 6-phosphate <=> D-Glucono-1,5-lactone 6-phosphate. Reaction R02736 or R10907.
2) D-Glucono-1,5-lactone 6-phosphate <=> 6-Phospho-D-gluconate. Reaction R02035.
3) 6-Phospho-D-gluconate <=> D-Ribulose 5-phosphate. 6-Phospho-D-gluconate + NADP+ <=> D-Ribulose 5-phosphate + CO2 + NADPH + H+ (R01528, EC 1.1.1.44). Catalysed by 6-phosphogluconate dehydrogenase: gnd (ACT01A_09210). Alternatively: 6-Phospho-D-gluconate + NAD+ <=> D-Ribulose 5-phosphate + CO2 + NADH + H+ (R10221, EC 1.1.1.343). Catalysed by 6-phosphogluconate dehydrogenase: gnd.

Further reactions
- Acetyl-[acyl-carrier protein] + Malonyl-[acyl-carrier protein] <=> Acetoacetyl-[acp]. Acetyl-[acyl-carrier protein] + Malonyl-[acyl-carrier protein] <=> Acetoacetyl-[acp] + CO2 + Acyl-carrier protein (R04355, EC 2.3.1.179). Catalysed by 3-oxoacyl-[acyl-carrier-protein] synthase II: ACT01A_12465.
- Butyryl-[acp] + Malonyl-[acyl-carrier protein] <=> 3-Oxohexanoyl-[acp]. Butyryl-[acp] + Malonyl-[acyl-carrier protein] <=> 3-Oxohexanoyl-[acp] + CO2 + Acyl-carrier protein (R04952, EC 2.3.1.179). Catalysed by 3-oxoacyl-[acyl-carrier-protein] synthase II: ACT01A_12465.
- Hexanoyl-[acp] + Malonyl-[acyl-carrier protein] <=> 3-Oxooctanoyl-[acp]. Hexanoyl-[acp] + Malonyl-[acyl-carrier protein] <=> 3-Oxooctanoyl-[acp] + CO2 + Acyl-carrier protein (R04957, EC 2.3.1.179). Catalysed by 3-oxoacyl-[acyl-carrier-protein] synthase II: ACT01A_12465.
- Octanoyl-[acp] + Malonyl-[acyl-carrier protein] <=> 3-Oxodecanoyl-[acp]. Octanoyl-[acp] + Malonyl-[acyl-carrier protein] <=> 3-Oxodecanoyl-[acp] + CO2 + Acyl-carrier protein (R04960, EC 2.3.1.179). Catalysed by 3-oxoacyl-[acyl-carrier-protein] synthase II: ACT01A_12465.
- Decanoyl-[acp] + Malonyl-[acyl-carrier protein] <=> 3-Oxododecanoyl-[acp]. Decanoyl-[acp] + Malonyl-[acyl-carrier protein] <=> 3-Oxododecanoyl-[acp] + CO2 + Acyl-carrier protein (R04963, EC 2.3.1.179). Catalysed by 3-oxoacyl-[acyl-carrier-protein] synthase II: ACT01A_12465.
- Dodecanoyl-[acyl-carrier protein] + Malonyl-[acyl-carrier protein] <=> 3-Oxotetradecanoyl-[acp]. Dodecanoyl-[acyl-carrier protein] + Malonyl-[acyl-carrier protein] <=> 3-Oxotetradecanoyl-[acp] + CO2 + Acyl-carrier protein (R04726, EC 2.3.1.179). Catalysed by 3-oxoacyl-[acyl-carrier-protein] synthase II: ACT01A_12465.
- Tetradecanoyl-[acp] + Malonyl-[acyl-carrier protein] <=> 3-Oxohexadecanoyl-[acp]. Tetradecanoyl-[acp] + Malonyl-[acyl-carrier protein] <=> 3-Oxohexadecanoyl-[acp] + CO2 + Acyl-carrier protein (R04968, EC 2.3.1.179). Catalysed by 3-oxoacyl-[acyl-carrier-protein] synthase II: ACT01A_12465.
- Catechol <=> 2-Hydroxymuconate semialdehyde. Catechol + Oxygen <=> 2-Hydroxymuconate semialdehyde (R00816, EC 1.13.11.2). Catalysed by catechol 2,3-dioxygenase: ACT01A_08685.
- 4-Methylcatechol <=> 2-Hydroxy-5-methyl-cis,cis-muconic semialdehyde. 4-Methylcatechol + Oxygen <=> 2-Hydroxy-5-methyl-cis,cis-muconic semialdehyde (R05295, EC 1.13.11.2). Catalysed by catechol 2,3-dioxygenase: ACT01A_08685.
- 6-(Hydroxymethyl)-7,8-dihydropterin <=> 6-Hydroxymethyl-7,8-dihydropterin diphosphate. ATP + 6-(Hydroxymethyl)-7,8-dihydropterin <=> AMP + 6-Hydroxymethyl-7,8-dihydropterin diphosphate (R03503, EC 2.7.6.3). Catalysed by 2-amino-4-hydroxy-6-hydroxymethyldihydropteridine diphosphokinase: folK (ACT01A_21545).
- 6-(Hydroxymethyl)-7,8-dihydropterin <=> Dihydropteroate. 6-(Hydroxymethyl)-7,8-dihydropterin + 4-Aminobenzoate <=> Dihydropteroate + H2O (R03066, EC 2.5.1.15). Catalysed by dihydropteroate synthase: folP (ACT01A_05180), folP (ACT01A_21530).
- 6-Hydroxymethyl-7,8-dihydropterin diphosphate <=> Dihydropteroate. 6-Hydroxymethyl-7,8-dihydropterin diphosphate + 4-Aminobenzoate <=> Diphosphate + Dihydropteroate (R03067, EC 2.5.1.15). Catalysed by dihydropteroate synthase: folP.
- L-Methionine <=> S-Adenosyl-L-methionine. Orthophosphate + Diphosphate + S-Adenosyl-L-methionine <=> ATP + L-Methionine + H2O (R00177, EC 2.5.1.6). Catalysed by S-adenosylmethionine synthetase: metK (ACT01A_04705).
- S-Methyl-5-thio-D-ribose 1-phosphate <=> S-Methyl-5-thio-D-ribulose 1-phosphate (R04420, EC 5.3.1.23). Catalysed by methylthioribose-1-phosphate isomerase: mtnA (ACT01A_21000).
- Cobalt-sirohydrochlorin <=> Cobalt-factor III. Cobalt-sirohydrochlorin + S-Adenosyl-L-methionine <=> Cobalt-factor III + S-Adenosyl-L-homocysteine (R05808, EC 2.1.1.151). Catalysed by precorrin-2/cobalt-factor-2 C20-methyltransferase: cobI (ACT01A_07325).
- 5'-Phosphoribosyl-N-formylglycinamide <=> 2-(Formamido)-N1-(5'-phosphoribosyl)acetamidine. ATP + 5'-Phosphoribosyl-N-formylglycinamide + L-Glutamine + H2O <=> ADP + Orthophosphate + 2-(Formamido)-N1-(5'-phosphoribosyl)acetamidine + L-Glutamate (R04463, EC 6.3.5.3). Catalysed by phosphoribosylformylglycinamidine synthase subunit PurL: purL (ACT01A_13965).
- 2-(Formamido)-N1-(5'-phosphoribosyl)acetamidine <=> Aminoimidazole ribotide. ATP + 2-(Formamido)-N1-(5'-phosphoribosyl)acetamidine <=> ADP + Orthophosphate + Aminoimidazole ribotide (R04208, EC 6.3.3.1). Catalysed by phosphoribosylformylglycinamidine cyclo-ligase: purM (ACT01A_15170).
- Phosphoenolpyruvate <=> Pyruvate. ATP + Pyruvate <=> ADP + Phosphoenolpyruvate (R00200, EC 2.7.1.40). Catalysed by pyruvate kinase: pyk (ACT01A_13100).
- Precorrin 2 <=> Precorrin 3A. S-Adenosyl-L-methionine + Precorrin 2 <=> S-Adenosyl-L-homocysteine + Precorrin 3A + H+ (R03948, EC 2.1.1.130). Catalysed by precorrin-2/cobalt-factor-2 C20-methyltransferase: cobI.
- 3-(Imidazol-4-yl)-2-oxopropyl phosphate <=> L-Histidinol phosphate. L-Histidinol phosphate + 2-Oxoglutarate <=> 3-(Imidazol-4-yl)-2-oxopropyl phosphate + L-Glutamate (R03243, EC 2.6.1.9). Catalysed by histidinol-phosphate aminotransferase: hisC (ACT01A_04745).
- L-Glutamate <=> L-Glutamyl-tRNA(Glu). tRNA(Glu) + L-Glutamate + ATP <=> L-Glutamyl-tRNA(Glu) + Diphosphate + AMP (R05578, EC 6.1.1.17). Catalysed by glutamyl-tRNA synthetase: gluQRS (ACT01A_00190), gltX (ACT01A_03900).
- L-Glutamyl-tRNA(Glu) <=> (S)-4-Amino-5-oxopentanoate. L-Glutamyl-tRNA(Glu) + NADPH + H+ <=> (S)-4-Amino-5-oxopentanoate + tRNA(Glu) + NADP+ (R04109, EC 1.2.1.70). Catalysed by glutamyl-tRNA reductase: hemA (ACT01A_16165).
- Malonyl-[acp] methyl ester <=> 3-Ketoglutaryl-[acp] methyl ester. Malonyl-[acp] methyl ester + Malonyl-[acyl-carrier protein] <=> 3-Ketoglutaryl-[acp] methyl ester + CO2 + Acyl-carrier protein (R10115, EC 2.3.1.179). Catalysed by 3-oxoacyl-[acyl-carrier-protein] synthase II: ACT01A_12465.
- Glutaryl-[acp] methyl ester <=> 3-Ketopimeloyl-[acp] methyl ester. Glutaryl-[acp] methyl ester + Malonyl-[acyl-carrier protein] <=> 3-Ketopimeloyl-[acp] methyl ester + CO2 + Acyl-carrier protein (R10119, EC 2.3.1.179). Catalysed by 3-oxoacyl-[acyl-carrier-protein] synthase II: ACT01A_12465.
- Thiamin monophosphate <=> Thiamin diphosphate. ATP + Thiamin monophosphate <=> ADP + Thiamin diphosphate (R00617, EC 2.7.4.16). Catalysed by thiamine-monophosphate kinase: thiL (ACT01A_15960).
- LL-2,6-Diaminoheptanedioate <=> meso-2,6-Diaminoheptanedioate (R02735, EC 5.1.1.7). Catalysed by diaminopimelate epimerase: dapF (ACT01A_01690).
- 2,3,4,5-Tetrahydrodipicolinate <=> N-Succinyl-2-L-amino-6-oxoheptanedioate. Succinyl-CoA + 2,3,4,5-Tetrahydrodipicolinate + H2O <=> CoA + N-Succinyl-2-L-amino-6-oxoheptanedioate (R04365, EC 2.3.1.117). Catalysed by 2,3,4,5-tetrahydropyridine-2,6-dicarboxylate N-succinyltransferase: dapD (ACT01A_01685).
- Enzyme N6-(dihydrolipoyl)lysine <=> Enzyme N6-(lipoyl)lysine. Enzyme N6-(dihydrolipoyl)lysine + NAD+ <=> Enzyme N6-(lipoyl)lysine + NADH + H+ (R07618, EC 1.8.1.4). Catalysed by dihydrolipoyl dehydrogenase: lpdA.
- N-Acetyl-L-glutamate 5-phosphate <=> N-Acetyl-L-glutamate 5-semialdehyde. N-Acetyl-L-glutamate 5-semialdehyde + Orthophosphate + NADP+ <=> N-Acetyl-L-glutamate 5-phosphate + NADPH + H+ (R03443, EC 1.2.1.38). Catalysed by N-acetyl-gamma-glutamyl-phosphate reductase: argC (ACT01A_03945).
- Urocanate <=> 4-Imidazolone-5-propanoate. 4-Imidazolone-5-propanoate <=> Urocanate + H2O (R02914, EC 4.2.1.49). Catalysed by urocanate hydratase: hutU (ACT01A_10740).
- 5-Amino-6-(1-D-ribitylamino)uracil <=> 5-Amino-5-(4-hydroxybenzyl)-6-(D-ribitylimino)-5,6-dihydrouracil. 5-Amino-6-(1-D-ribitylamino)uracil + L-Tyrosine + S-Adenosyl-L-methionine <=> 5-Amino-5-(4-hydroxybenzyl)-6-(D-ribitylimino)-5,6-dihydrouracil + Iminoglycine + L-Methionine + 5'-Deoxyadenosine (R12161, EC 2.5.1.147). Catalysed by FO synthase: cofH (ACT01A_06435).
- 5-Amino-5-(4-hydroxybenzyl)-6-(D-ribitylimino)-5,6-dihydrouracil <=> 7,8-Didemethyl-8-hydroxy-5-deazariboflavin. 5-Amino-5-(4-hydroxybenzyl)-6-(D-ribitylimino)-5,6-dihydrouracil + S-Adenosyl-L-methionine <=> 7,8-Didemethyl-8-hydroxy-5-deazariboflavin + Ammonia + L-Methionine + 5'-Deoxyadenosine (R12162, EC 4.3.1.32). Catalysed by FO synthase: cofH.
- (2S)-Lactyl-2-diphospho-5'-guanosine + 7,8-Didemethyl-8-hydroxy-5-deazariboflavin <=> Coenzyme F420-0. 7,8-Didemethyl-8-hydroxy-5-deazariboflavin + (2S)-Lactyl-2-diphospho-5'-guanosine <=> Coenzyme F420-0 + GMP (R09398, EC 2.7.8.28). Catalysed by LPPG:FO 2-phospho-L-lactate transferase: cofD (ACT01A_06400).
- L-Threonine <=> 2-Oxobutanoate. L-Threonine <=> 2-Oxobutanoate + Ammonia (R00996, EC 4.3.1.19). Catalysed by threonine dehydratase: ilvA (ACT01A_06845).
- L-Tyrosine <=> 3-(4-Hydroxyphenyl)pyruvate. L-Tyrosine + 2-Oxoglutarate <=> 3-(4-Hydroxyphenyl)pyruvate + L-Glutamate (R00734, EC 2.6.1.9). Catalysed by histidinol-phosphate aminotransferase: hisC.
- L-Serine <=> Pyruvate. L-Serine <=> Pyruvate + Ammonia (R00220, EC 4.3.1.19). Catalysed by threonine dehydratase: ilvA.
- Xanthosine 5'-phosphate <=> GMP. ATP + Xanthosine 5'-phosphate + Ammonia <=> AMP + Diphosphate + GMP (R01230, EC 6.3.5.2). Catalysed by GMP synthase (glutamine-hydrolysing): guaA (ACT01A_22725).
- Xanthosine 5'-phosphate <=> GMP. ATP + Xanthosine 5'-phosphate + L-Glutamine + H2O <=> AMP + Diphosphate + GMP + L-Glutamate (R01231, EC 6.3.5.2). Catalysed by GMP synthase (glutamine-hydrolysing): guaA.
- Sulfate <=> Adenylyl sulfate. ATP + Sulfate <=> Diphosphate + Adenylyl sulfate (R00529, EC 2.7.7.4). Catalysed by sulfate adenylyltransferase subunit 2: cysD (ACT01A_17670).
- Phenylpyruvate <=> L-Phenylalanine. L-Phenylalanine + 2-Oxoglutarate <=> Phenylpyruvate + L-Glutamate (R00694, EC 2.6.1.9). Catalysed by histidinol-phosphate aminotransferase: hisC.
- Ubiquinone + NADH + H+ => Ubiquinol + NAD+. Ubiquinone + NADH + H+ + 4 H+ <=> Ubiquinol + NAD+ + 4 H+ (R11945, EC 7.1.1.2). Catalysed by NADH-quinone oxidoreductase subunit F: nuoF (ACT01A_12265); NADH-quinone oxidoreductase subunit H: nuoH (ACT01A_12275); NADH-quinone oxidoreductase subunit L: nuoL (ACT01A_12295).
- D-Ribose 5-phosphate + D-Glyceraldehyde 3-phosphate + L-Glutamine <=> Pyridoxal phosphate. D-Ribose 5-phosphate + D-Glyceraldehyde 3-phosphate + L-Glutamine <=> Pyridoxal phosphate + L-Glutamate + 3 H2O + Orthophosphate (R10089, EC 4.3.3.6). Catalysed by pyridoxal 5'-phosphate synthase pdxS subunit: pdxS (ACT01A_02355).
- 2-Oxoadipate <=> Glutaryl-CoA. 2-Oxoadipate + CoA + NAD+ <=> Glutaryl-CoA + CO2 + NADH + H+ (R01933, EC 1.2.1.-). Catalysed by dihydrolipoyl dehydrogenase: lpdA.
- Malonyl-[acyl-carrier protein] + Hexadecanoyl-[acp] <=> 3-Oxostearoyl-[acp]. Hexadecanoyl-[acp] + Malonyl-[acyl-carrier protein] <=> 3-Oxostearoyl-[acp] + Acyl-carrier protein + CO2 (R07762, EC 2.3.1.179). Catalysed by 3-oxoacyl-[acyl-carrier-protein] synthase II: ACT01A_12465.
- Pyruvate <=> Acetyl-CoA. Pyruvate + CoA + NAD+ <=> Acetyl-CoA + CO2 + NADH + H+ (R00209, EC 1.2.1.104). Catalysed by dihydrolipoyl dehydrogenase: lpdA.
- Phosphoenolpyruvate <=> Pyruvate. Nucleoside triphosphate + Pyruvate <=> NDP + Phosphoenolpyruvate (R02320, EC 2.7.1.40). Catalysed by pyruvate kinase: pyk.
- Enolpyruvoyl-2-diphospho-5'-guanosine <=> Dehydro coenzyme F420-0. Enolpyruvoyl-2-diphospho-5'-guanosine + 7,8-Didemethyl-8-hydroxy-5-deazariboflavin <=> GMP + Dehydro coenzyme F420-0 (R12648, EC 2.7.8.28). Catalysed by LPPG:FO 2-phospho-L-lactate transferase: cofD.
- 2-Oxoglutarate <=> Succinyl-CoA. 2-Oxoglutarate + CoA + NAD+ <=> Succinyl-CoA + CO2 + NADH + H+ (R08549, EC 1.2.1.105). Catalysed by dihydrolipoyl dehydrogenase: lpdA.
- 2-Hydroxy-6-oxoocta-2,4,7-trienoate <=> 3-Vinylcatechol. 3-Vinylcatechol + Oxygen <=> 2-Hydroxy-6-oxoocta-2,4,7-trienoate (R05404, EC 1.13.11.2). Catalysed by catechol 2,3-dioxygenase: ACT01A_08685.
- GDP <=> GTP. GTP + Pyruvate <=> GDP + Phosphoenolpyruvate (R00430, EC 2.7.1.40). Catalysed by pyruvate kinase: pyk.
- Guanine <=> GMP. GMP + Diphosphate <=> Guanine + 5-Phospho-alpha-D-ribose 1-diphosphate (R01229, EC 2.4.2.8). Catalysed by hypoxanthine phosphoribosyltransferase: hpt (ACT01A_21505).
- Xanthine <=> Xanthosine 5'-phosphate. Xanthosine 5'-phosphate + Diphosphate <=> Xanthine + 5-Phospho-alpha-D-ribose 1-diphosphate (R02142, EC 2.4.2.8). Catalysed by hypoxanthine phosphoribosyltransferase: hpt.
- dATP <=> dADP. dATP + Pyruvate <=> dADP + Phosphoenolpyruvate (R01138, EC 2.7.1.40). Catalysed by pyruvate kinase: pyk.
- IMP <=> Hypoxanthine. IMP + Diphosphate <=> Hypoxanthine + 5-Phospho-alpha-D-ribose 1-diphosphate (R01132, EC 2.4.2.8). Catalysed by hypoxanthine phosphoribosyltransferase: hpt.
- dGDP <=> dGTP. dGTP + Pyruvate <=> dGDP + Phosphoenolpyruvate (R01858, EC 2.7.1.40). Catalysed by pyruvate kinase: pyk.
- 2,3-Dihydroxytoluene <=> 2-Hydroxy-6-keto-2,4-heptadienoate. 2,3-Dihydroxytoluene + Oxygen <=> 2-Hydroxy-6-keto-2,4-heptadienoate (R04089, EC 1.13.11.2). Catalysed by catechol 2,3-dioxygenase: ACT01A_08685.
- Glutaminyl-tRNA <=> L-Glutamyl-tRNA(Gln). Glutaminyl-tRNA + L-Glutamate + Orthophosphate + ADP <=> L-Glutamyl-tRNA(Gln) + L-Glutamine + ATP + H2O (R03905, EC 6.3.5.7). Catalysed by aspartyl-tRNA(Asn)/glutamyl-tRNA(Gln) amidotransferase subunit B: gatB (ACT01A_03775).
- 4-Chlorocatechol <=> 5-Chloro-2-hydroxymuconic semialdehyde. 4-Chlorocatechol + Oxygen <=> 5-Chloro-2-hydroxymuconic semialdehyde (R05406, EC 1.13.11.2). Catalysed by catechol 2,3-dioxygenase: ACT01A_08685.
- Acyl-[acyl-carrier protein] + Malonyl-[acyl-carrier protein] <=> 3-Oxoacyl-[acyl-carrier protein] + CO2 + Acyl-carrier protein (R02768, EC 2.3.1.179). Catalysed by 3-oxoacyl-[acyl-carrier-protein] synthase II: ACT01A_12465.

Other genes on the map
- atpA (ACT01A_08655): F-type H+/Na+-transporting ATPase subunit alpha [K02111; EC 7.1.2.2, 7.2.2.1]
- atpC (ACT01A_08640): F-type H+-transporting ATPase subunit epsilon [K02114]

Modules complete in this genome
- Isoleucine biosynthesis, threonine => 2-oxobutanoate => isoleucine (M00570)
- F-type ATPase, prokaryotes and chloroplasts (M00157)
- UDP-GlcNAc biosynthesis, prokaryotes, Fru-6P => UDP-GlcNAc (M00909)
